seed.pwy442 in an organism or community that the file does not name
Subsystem of Methanothermobacter_A_sp_ (MetabioinfomicsLab/Sanguineti_2025_code), a genome-scale metabolic model of an organism or community that the file does not name. It holds 3 reactions and 1 gene.

1. L-Aspartic acid:oxygen oxidoreductase (deaminating) (rxn00262_c0), EC 1.4.3.16
   H2O + O2 + L-Aspartate => H2O2 + NH3 + Oxaloacetate  (cytosol)
   Genes: mca_mca_bin_63425_contig_74482_1462_41

2. L-aspartate:oxygen oxidoreductase (rxn00338_c0), EC 1.4.3.16
   O2 + L-Aspartate => H+ + H2O2 + Iminoaspartate  (cytosol)
   Genes: mca_mca_bin_63425_contig_74482_1462_41

3. L-aspartate : fumarate oxidoreductase (deaminating) (rxn08168_c0), EC 1.4.3.16
   L-Aspartate + Fumarate => H+ + Succinate + Iminoaspartate  (cytosol)
   Genes: mca_mca_bin_63425_contig_74482_1462_41